AGORA2 Staphylococcus aureus subsp aureus 21195: Glycerophospholipid metabolism (part 1 of 2)
Organism: Staphylococcus aureus subsp aureus 21195
160 reactions and 21 genes.

1. 14-methyl-hexa-decanoyl-ACP[acyl-carrier-protein] transferase, EC 2.3.1.180
   14-methyl-hexa-decanoyl-ACP + CoA <=> acyl carrier protein + fa12coa,Anteiso-C17:0 CoA Anteisoheptadecanoyl-CoA  (cytosol)
   Genes: SA21195_RS05075
   MetaNetX MNXR53361

2. 2-methylbutanoyl-CoA[acyl-carrier-protein] transferase, EC 2.3.1.180
   2-methylbutanoyl-CoA(4-) + acyl carrier protein <=> 2-methylbutanoyl-ACP,2-methylbutyryl-ACP + CoA  (cytosol)
   Genes: SA21195_RS05075
   MetaNetX MNXR53357

3. 12-methyl-tetra-decanoyl-ACP[acyl-carrier-protein] transferase, EC 2.3.1.180
   12-methyl-tetra-decanoyl-ACP + CoA <=> acyl carrier protein + fa4coa,Anteiso-C15:0 CoA Anteisopentadecanoyl-CoA  (cytosol)
   Genes: SA21195_RS05075
   MetaNetX MNXR53360

4. 2-methylpropionyl-CoA[acyl-carrier-protein] transferase, EC 2.3.1.180
   acyl carrier protein + isobutyryl-CoA(4-) <=> 2-methylpropionyl-ACP,isobutyryl-ACP + CoA  (cytosol)
   Genes: SA21195_RS05075
   MetaNetX MNXR53359

5. 14-methyl-pentadecanoyl-ACP[acyl-carrier-protein] transferase, EC 2.3.1.180
   14-methyl-pentadecanoyl-ACP + CoA <=> acyl carrier protein + fa6coa,Iso-C16:0 CoA Isohexadecanoyl-CoA  (cytosol)
   Genes: SA21195_RS05075
   MetaNetX MNXR53365

6. 15-methyl-hexa-decanoyl-ACP[acyl-carrier-protein] transferase, EC 2.3.1.180
   15-methyl-hexa-decanoyl-ACP + CoA <=> acyl carrier protein + fa11coa, Iso-C17:0 CoA Isoheptadecanoyl-CoA  (cytosol)
   Genes: SA21195_RS05075
   MetaNetX MNXR53363

7. 13-methyl-tetra-decanoyl-ACP[acyl-carrier-protein] transferase, EC 2.3.1.180
   13-methyl-tetra-decanoyl-ACP + CoA <=> acyl carrier protein + fa3coa,Iso-C15:0 CoA Isopentadecanoyl-CoA  (cytosol)
   Genes: SA21195_RS05075
   MetaNetX MNXR53362

8. 12-methyl-tridecanoyl-ACP[acyl-carrier-protein] transferase, EC 2.3.1.180
   12-methyl-tridecanoyl-ACP + CoA <=> acyl carrier protein + fa1coa,Iso-C14:0 CoA Isotetradecanoyl-CoA  (cytosol)
   Genes: SA21195_RS05075
   MetaNetX MNXR53364

9. 3-methylbutanoyl-CoA[acyl-carrier-protein] transferase, EC 2.3.1.180
   acyl carrier protein + Isovaleryl-CoA <=> 3-methylbutanoyl-ACP,isovaleryl-ACP + CoA  (cytosol)
   Genes: SA21195_RS05075
   MetaNetX MNXR53358

10. hexadecanoyl-ACP[acyl-carrier-protein] transferase, EC 2.3.1.180
   CoA + Palmitoyl-ACP (n-C16:0ACP) <=> acyl carrier protein + Palmitoyl-CoA (n-C16:0CoA)  (cytosol)
   Genes: SA21195_RS05075
   MetaNetX MNXR78083

11. stearyl-ACP[acyl-carrier-protein] transferase, EC 2.3.1.180
   CoA + Octadecanoyl-ACP (n-C18:0ACP) <=> acyl carrier protein + Stearoyl-CoA (n-C18:0CoA)  (cytosol)
   Genes: SA21195_RS05075
   MetaNetX MNXR53368

12. tetradecanoyl-ACP[acyl-carrier-protein] transferase, EC 2.3.1.180
   CoA + Myristoyl-ACP (n-C14:0ACP) <=> acyl carrier protein + Tetradecanoyl-CoA (n-C14:0CoA)  (cytosol)
   Genes: SA21195_RS05075
   MetaNetX MNXR53366

13. myristoyl-1-acylglycerol-3-phosphate O-acyltransferase, EC 2.3.1.51
   1-tetradecanoyl-sn-glycerol 3-phosphate + Tetradecanoyl-CoA (n-C14:0CoA) => CoA + 1,2-ditetradecanoyl-sn-glycerol 3-phosphate  (cytosol)
   Genes: SA21195_RS16420
   MetaNetX MNXR94333

14. CDP-diacylglycerol synthetase (n-C14:0), EC 2.7.7.41
   CTP + H+ + 1,2-ditetradecanoyl-sn-glycerol 3-phosphate => CDP-1,2-ditetradecanoylglycerol + Diphosphate  (cytosol)
   Genes: SA21195_RS04915
   MetaNetX MNXR82152

15. Phosphatidylglycerol synthase (n-C14:0), EC 2.7.8.5
   CDP-1,2-ditetradecanoylglycerol + Glycerol 3-phosphate => CMP + H+ + Phosphatidylglycerophosphate (ditetradecanoyl, n-C14:0)  (cytosol)
   Genes: SA21195_RS04805
   MetaNetX MNXR69693

16. stearoyl-1-acylglycerol-3-phosphate O-acyltransferase, EC 2.3.1.51
   1-octadecanoyl-sn-glycerol 3-phosphate + Stearoyl-CoA (n-C18:0CoA) => CoA + 1,2-dioctadecanoyl-sn-glycerol 3-phosphate  (cytosol)
   Genes: SA21195_RS16420
   MetaNetX MNXR94334

17. CDP-diacylglycerol synthetase (n-C18:0), EC 2.7.7.41
   CTP + H+ + 1,2-dioctadecanoyl-sn-glycerol 3-phosphate => CDP-1,2-dioctadecanoylglycerol + Diphosphate  (cytosol)
   Genes: SA21195_RS04915
   MetaNetX MNXR82154

18. Phosphatidylglycerol synthase (n-C18:0), EC 2.7.8.5
   CDP-1,2-dioctadecanoylglycerol + Glycerol 3-phosphate => CMP + H+ + Phosphatidylglycerophosphate (dioctadecanoyl, n-C18:0)  (cytosol)
   Genes: SA21195_RS04805
   MetaNetX MNXR69698

19. phosphatidylglycerol phosphate phosphatase (n-C18:0), EC 3.1.3.27
   H2O + Phosphatidylglycerophosphate (dioctadecanoyl, n-C18:0) => Phosphatidylglycerol (dioctadecanoyl, n-C18:0) + phosphate  (cytosol)
   MetaNetX MNXR69686

20. stearoyl-cardiolipin synthase, EC 2.7.8.-
   2 Phosphatidylglycerol (dioctadecanoyl, n-C18:0) <=> cardiolipin (tetraoctadecanoyl, n-C18:0) + Glycerol  (cytosol)
   Genes: SA21195_RS16685 or SA21195_RS08245
   MetaNetX MNXR80555

21. myristoyl-cardiolipin synthase, EC 2.7.8.-
   2 Phosphatidylglycerol (ditetradecanoyl, n-C14:0) <=> cardiolipin (tetratetradecanoyl, n-C14:0) + Glycerol  (cytosol)
   Genes: SA21195_RS16685 or SA21195_RS08245
   MetaNetX MNXR94338

22. palmitoyl-cardiolipin synthase, EC 2.7.8.-
   2 Phosphatidylglycerol (dihexadecanoyl, n-C16:0) <=> cardiolipin (tetrahexadecanoyl, n-C16:0) + Glycerol  (cytosol)
   Genes: SA21195_RS16685 or SA21195_RS08245
   MetaNetX MNXR80553

23. anteisopentadecanoyl-cardiolipin synthase, EC 2.7.8.-
   2 Phosphatidylglycerol (12-methyl-tetradecanoyl, anteiso-C15) <=> cardiolipin (12-methyl-tetradecanoyl, anteiso-C15) + Glycerol  (cytosol)
   Genes: SA21195_RS16685 or SA21195_RS08245
   MetaNetX MNXR80560

24. anteisoheptadecanoyl-cardiolipin synthase, EC 2.7.8.-
   2 Phosphatidylglycerol (14-methyl-hexadecanoyl, anteiso-C17) <=> cardiolipin (14-methyl-hexadecanoyl, anteiso-C17) + Glycerol  (cytosol)
   Genes: SA21195_RS08245 or SA21195_RS16685
   MetaNetX MNXR80557

25. isotetradecanoyl-cardiolipin synthase, EC 2.7.8.-
   2 Phosphatidylglycerol (12-methyltridecanoyl, iso-C14) <=> cardiolipin (12-methyl-tridecanoyl, iso-C14) + Glycerol  (cytosol)
   Genes: SA21195_RS08245 or SA21195_RS16685
   MetaNetX MNXR80558

26. isopentadecanoyl-cardiolipin synthase, EC 2.7.8.-
   2 Phosphatidylglycerol (13-methyltetradecanoyl, iso-C15) <=> cardiolipin (13-methyl-tetradecanoyl, iso-C15) + Glycerol  (cytosol)
   Genes: SA21195_RS08245 or SA21195_RS16685
   MetaNetX MNXR80559

27. isohexadecanoyl-cardiolipin synthase, EC 2.7.8.-
   2 Phosphatidylglycerol (14-methylpentadecanoyl, iso-C16) <=> cardiolipin (14-methyl-pentadecanoyl, iso-C16) + Glycerol  (cytosol)
   Genes: SA21195_RS16685 or SA21195_RS08245
   MetaNetX MNXR80561

28. isoheptadecanoyl-cardiolipin synthase, EC 2.7.8.-
   2 Phosphatidylglycerol (15-methyl-hexadecanoyl, iso-C17) <=> cardiolipin (15-methyl-hexadecanoyl, iso-C17) + Glycerol  (cytosol)
   Genes: SA21195_RS08245 or SA21195_RS16685
   MetaNetX MNXR80556

29. Glycerol Kinase, EC 2.7.1.30
   ATP + Glycerol => ADP + Glycerol 3-phosphate + H+  (cytosol)
   Genes: SA21195_RS04725
   Rhea 21647; KEGG R00847; MetaNetX MNXR100348

30. glycerol-3-phosphate acyltransferase (C12:0), EC 2.3.1.15
   Dodecanoyl-ACP (n-C12:0ACP) + Glycerol 3-phosphate => 1-acyl-sn-glycerol 3-phosphate(2-) + acyl carrier protein  (cytosol)
   Genes: SA21195_RS05080 and SA21195_RS16520
   MetaNetX MNXR55513

31. 1-tetradecanoyl-sn-glycerol 3-phosphate O-acyltransferase (n-C12:0), EC 2.3.1.51
   1-acyl-sn-glycerol 3-phosphate(2-) + Dodecanoyl-ACP (n-C12:0ACP) => acyl carrier protein + 1,2-didodecanoyl-sn-glycerol 3-phosphate  (cytosol)
   Genes: SA21195_RS16420
   MetaNetX MNXR68311

32. CDP-diacylglycerol synthetase (n-C12:0), EC 2.7.7.41
   CTP + H+ + 1,2-didodecanoyl-sn-glycerol 3-phosphate => CDP-1,2-didodecanoylglycerol + Diphosphate  (cytosol)
   Genes: SA21195_RS04915
   MetaNetX MNXR68647

33. Phosphatidylglycerol synthase (n-C12:0), EC 2.7.8.5
   CDP-1,2-didodecanoylglycerol + Glycerol 3-phosphate => CMP + H+ + Phosphatidylglycerophosphate (didodecanoyl, n-C12:0)  (cytosol)
   Genes: SA21195_RS04805
   MetaNetX MNXR69692

34. Lysophospholipase L1 (2-acylglycerophosphotidate, n-C12:0), EC 3.1.1.5
   1-acyl-sn-glycerol 3-phosphate(2-) + H2O => laurate + Glycerol 3-phosphate + H+  (cytosol)
   Genes: SA21195_RS07685 or SA21195_RS04715
   MetaNetX MNXR3269

35. glycerol-3-phosphate acyltransferase (C14:0), EC 2.3.1.15
   Glycerol 3-phosphate + Myristoyl-ACP (n-C14:0ACP) => 1-tetradecanoyl-sn-glycerol 3-phosphate + acyl carrier protein  (cytosol)
   Genes: SA21195_RS16520 and SA21195_RS05080
   MetaNetX MNXR69065

36. 1-tetradecanoyl-sn-glycerol 3-phosphate O-acyltransferase (n-C14:0), EC 2.3.1.51
   1-tetradecanoyl-sn-glycerol 3-phosphate + Myristoyl-ACP (n-C14:0ACP) => acyl carrier protein + 1,2-ditetradecanoyl-sn-glycerol 3-phosphate  (cytosol)
   Genes: SA21195_RS16420
   MetaNetX MNXR81582

37. Lysophospholipase L1 (2-acylglycerophosphotidate, n-C14:0), EC 3.1.1.5
   1-tetradecanoyl-sn-glycerol 3-phosphate + H2O => Glycerol 3-phosphate + H+ + tetradecanoate (n-C14:0)  (cytosol)
   Genes: SA21195_RS04715 or SA21195_RS07685
   MetaNetX MNXR3270

38. glycerol-3-phosphate acyltransferase (C14:1), EC 2.3.1.15
   Glycerol 3-phosphate + cis-tetradec-7-enoyl-[acyl-carrier protein] (n-C14:1) => 1-tetradec-7-enoyl-sn-glycerol 3-phosphate + acyl carrier protein  (cytosol)
   Genes: SA21195_RS16520 and SA21195_RS05080
   MetaNetX MNXR69066

39. 1-tetradec-7-enoyl-sn-glycerol 3-phosphate O-acyltransferase (n-C14:1), EC 2.3.1.51
   1-tetradec-7-enoyl-sn-glycerol 3-phosphate + cis-tetradec-7-enoyl-[acyl-carrier protein] (n-C14:1) => acyl carrier protein + 1,2-ditetradec-7-enoyl-sn-glycerol 3-phosphate  (cytosol)
   Genes: SA21195_RS16420
   MetaNetX MNXR68313

40. CDP-diacylglycerol synthetase (n-C14:1), EC 2.7.7.41
   CTP + H+ + 1,2-ditetradec-7-enoyl-sn-glycerol 3-phosphate => CDP-1,2-ditetradec-7-enoylglycerol + Diphosphate  (cytosol)
   Genes: SA21195_RS04915
   MetaNetX MNXR68649

41. Phosphatidylglycerol synthase (n-C14:1), EC 2.7.8.5
   CDP-1,2-ditetradec-7-enoylglycerol + Glycerol 3-phosphate => CMP + H+ + Phosphatidylglycerophosphate (ditetradec-7-enoyl, n-C14:1)  (cytosol)
   Genes: SA21195_RS04805
   MetaNetX MNXR69694

42. Lysophospholipase L1 (2-acylglycerophosphotidate, n-C14:1), EC 3.1.1.5
   1-tetradec-7-enoyl-sn-glycerol 3-phosphate + H2O => Glycerol 3-phosphate + H+ + tetradecenoate (n-C14:1)  (cytosol)
   Genes: SA21195_RS07685 or SA21195_RS04715
   MetaNetX MNXR69333

43. glycerol-3-phosphate acyltransferase (C16:0), EC 2.3.1.15
   Glycerol 3-phosphate + Palmitoyl-ACP (n-C16:0ACP) => 1-hexadecanoyl-sn-glycerol 3-phosphate + acyl carrier protein  (cytosol)
   Genes: SA21195_RS16520 and SA21195_RS05080
   MetaNetX MNXR69067

44. palmitoyl-1-acylglycerol-3-phosphate O-acyltransferase, EC 2.3.1.51
   1-hexadecanoyl-sn-glycerol 3-phosphate + Palmitoyl-CoA (n-C16:0CoA) => CoA + 1,2-dihexadecanoyl-sn-glycerol 3-phosphate  (cytosol)
   Genes: SA21195_RS16420
   MetaNetX MNXR94332

45. CDP-diacylglycerol synthetase (n-C16:0), EC 2.7.7.41
   CTP + H+ + 1,2-dihexadecanoyl-sn-glycerol 3-phosphate => CDP-1,2-dihexadecanoylglycerol + Diphosphate  (cytosol)
   Genes: SA21195_RS04915
   MetaNetX MNXR82153

46. Phosphatidylglycerol synthase (n-C16:0), EC 2.7.8.5
   CDP-1,2-dihexadecanoylglycerol + Glycerol 3-phosphate => CMP + H+ + Phosphatidylglycerophosphate (dihexadecanoyl, n-C16:0)  (cytosol)
   Genes: SA21195_RS04805
   MetaNetX MNXR69695

47. 1-hexadecanoyl-sn-glycerol 3-phosphate O-acyltransferase (n-C16:0), EC 2.3.1.51
   1-hexadecanoyl-sn-glycerol 3-phosphate + Palmitoyl-ACP (n-C16:0ACP) => acyl carrier protein + 1,2-dihexadecanoyl-sn-glycerol 3-phosphate  (cytosol)
   Genes: SA21195_RS16420
   MetaNetX MNXR81583

48. Lysophospholipase L1 (2-acylglycerophosphotidate, n-C16:0), EC 3.1.1.5
   1-hexadecanoyl-sn-glycerol 3-phosphate + H2O => Glycerol 3-phosphate + H+ + Hexadecanoate (n-C16:0)  (cytosol)
   Genes: SA21195_RS04715 or SA21195_RS07685
   MetaNetX MNXR69334

49. glycerol-3-phosphate acyltransferase (C16:1), EC 2.3.1.15
   Glycerol 3-phosphate + cis-hexadec-9-enoyl-[acyl-carrier protein] (n-C16:1) => 1-hexadec-9-enoyl-sn-glycerol 3-phosphate + acyl carrier protein  (cytosol)
   Genes: SA21195_RS16520 and SA21195_RS05080
   MetaNetX MNXR82925

50. 1-hexadec-7-enoyl-sn-glycerol 3-phosphate O-acyltransferase (n-C16:1), EC 2.3.1.51
   1-hexadec-9-enoyl-sn-glycerol 3-phosphate + cis-hexadec-9-enoyl-[acyl-carrier protein] (n-C16:1) => acyl carrier protein + 1,2-dihexadec-9-enoyl-sn-glycerol 3-phosphate  (cytosol)
   Genes: SA21195_RS16420
   MetaNetX MNXR81585

51. CDP-diacylglycerol synthetase (n-C16:1), EC 2.7.7.41
   CTP + H+ + 1,2-dihexadec-9-enoyl-sn-glycerol 3-phosphate => CDP-1,2-dihexadec-9-enoylglycerol + Diphosphate  (cytosol)
   Genes: SA21195_RS04915
   MetaNetX MNXR68652

52. Phosphatidylglycerol synthase (n-C16:1), EC 2.7.8.5
   CDP-1,2-dihexadec-9-enoylglycerol + Glycerol 3-phosphate => CMP + H+ + Phosphatidylglycerophosphate (dihexadec-9-enoyl, n-C16:1)  (cytosol)
   Genes: SA21195_RS04805
   MetaNetX MNXR69697

53. Lysophospholipase L1 (2-acylglycerophosphotidate, n-C16:1), EC 3.1.1.5
   1-hexadec-9-enoyl-sn-glycerol 3-phosphate + H2O => Glycerol 3-phosphate + H+ + Hexadecenoate (n-C16:1)  (cytosol)
   Genes: SA21195_RS04715 or SA21195_RS07685
   MetaNetX MNXR80380

54. glycerol-3-phosphate acyltransferase (C18:0), EC 2.3.1.15
   Glycerol 3-phosphate + Octadecanoyl-ACP (n-C18:0ACP) => 1-octadecanoyl-sn-glycerol 3-phosphate + acyl carrier protein  (cytosol)
   Genes: SA21195_RS05080 and SA21195_RS16520
   MetaNetX MNXR82926

55. 1-octadecanoyl-sn-glycerol 3-phosphate O-acyltransferase (n-C18:0), EC 2.3.1.51
   1-octadecanoyl-sn-glycerol 3-phosphate + Octadecanoyl-ACP (n-C18:0ACP) => acyl carrier protein + 1,2-dioctadecanoyl-sn-glycerol 3-phosphate  (cytosol)
   Genes: SA21195_RS16420
   MetaNetX MNXR81586

56. Phosphatidate phosphatase (n-C18:0), EC 3.1.3.4
   H2O + 1,2-dioctadecanoyl-sn-glycerol 3-phosphate => 1,2-Diacyl-sn-glycerol (dioctadecanoyl, n-C18:0) + phosphate  (cytosol)
   MetaNetX MNXR94236

57. diacylglycerol kinase (n-C18:0), EC 2.7.1.107
   1,2-Diacyl-sn-glycerol (dioctadecanoyl, n-C18:0) + ATP => ADP + H+ + 1,2-dioctadecanoyl-sn-glycerol 3-phosphate  (cytosol)
   Genes: SA21195_RS09095
   MetaNetX MNXR94183

58. Lysophospholipase L1 (2-acylglycerophosphotidate, n-C18:0), EC 3.1.1.5
   1-octadecanoyl-sn-glycerol 3-phosphate + H2O => Glycerol 3-phosphate + H+ + octadecanoate (n-C18:0)  (cytosol)
   Genes: SA21195_RS04715 or SA21195_RS07685
   MetaNetX MNXR69336

59. glycerol-3-phosphate acyltransferase (C18:1), EC 2.3.1.15
   Glycerol 3-phosphate + cis-octadec-11-enoyl-[acyl-carrier protein] (n-C18:1) => 1-octadec-11-enoyl-sn-glycerol 3-phosphate + acyl carrier protein  (cytosol)
   Genes: SA21195_RS16520 and SA21195_RS05080
   MetaNetX MNXR82928

60. 1-octadec-7-enoyl-sn-glycerol 3-phosphate O-acyltransferase (n-C18:1), EC 2.3.1.51
   1-octadec-11-enoyl-sn-glycerol 3-phosphate + cis-octadec-11-enoyl-[acyl-carrier protein] (n-C18:1) => acyl carrier protein + 1,2-dioctadec-11-enoyl-sn-glycerol 3-phosphate  (cytosol)
   Genes: SA21195_RS16420
   MetaNetX MNXR81588

61. CDP-diacylglycerol synthetase (n-C18:1), EC 2.7.7.41
   CTP + H+ + 1,2-dioctadec-11-enoyl-sn-glycerol 3-phosphate => CDP-1,2-dioctadec-11-enoylglycerol + Diphosphate  (cytosol)
   Genes: SA21195_RS04915
   MetaNetX MNXR68654

62. Phosphatidylglycerol synthase (n-C18:1), EC 2.7.8.5
   CDP-1,2-dioctadec-11-enoylglycerol + Glycerol 3-phosphate => CMP + H+ + Phosphatidylglycerophosphate (dioctadec-11-enoyl, n-C18:1)  (cytosol)
   Genes: SA21195_RS04805
   MetaNetX MNXR69699

63. Lysophospholipase L1 (2-acylglycerophosphotidate, n-C18:1), EC 3.1.1.5
   1-octadec-11-enoyl-sn-glycerol 3-phosphate + H2O => Glycerol 3-phosphate + H+ + octadecenoate (n-C18:1)  (cytosol)
   Genes: SA21195_RS07685 or SA21195_RS04715
   MetaNetX MNXR69337

64. anteisopentadecanoyl-glycerol-3-phosphate O-acyltransferase, EC 2.3.1.15
   fa4coa,Anteiso-C15:0 CoA Anteisopentadecanoyl-CoA + Glycerol 3-phosphate + H+ => 1-anteisopentadecanoyl-sn-glycerol 3-phosphate (12-methyl-tetradecanoyl, anteiso-C15) + CoA  (cytosol)
   Genes: SA21195_RS16520 and SA21195_RS05080
   MetaNetX MNXR28666

65. anteisopentadecanoyl-1-acylglycerol-3-phosphate O-acyltransferase, EC 2.3.1.51
   1-anteisopentadecanoyl-sn-glycerol 3-phosphate (12-methyl-tetradecanoyl, anteiso-C15) + fa4coa,Anteiso-C15:0 CoA Anteisopentadecanoyl-CoA => CoA + H+ + 1,2-dianteisopentadecanoyl-sn-glycerol 3-phosphate (12-methyl-tetradecanoyl, anteiso-C15)  (cytosol)
   Genes: SA21195_RS16420
   MetaNetX MNXR28675

66. anteisopentadecanoyl-phosphatidate cytidylyltransferase, EC 2.7.7.41
   CTP + H+ + 1,2-dianteisopentadecanoyl-sn-glycerol 3-phosphate (12-methyl-tetradecanoyl, anteiso-C15) => CDP-1,2-dianteisopentadecanoylglycerol (12-methyl-tetradecanoyl, anteiso-C15) + Diphosphate  (cytosol)
   Genes: SA21195_RS04915
   MetaNetX MNXR80505

67. anteisopentadecanoyl-CDPdiacylglycerolsn-glycerol-3-phosphate 3-phosphatidyltransferase, EC 2.7.8.5
   CDP-1,2-dianteisopentadecanoylglycerol (12-methyl-tetradecanoyl, anteiso-C15) + Glycerol 3-phosphate => CMP + H+ + Phosphatidylglycerophosphate (12-methyl-tetradecanoyl, anteiso-C15)  (cytosol)
   Genes: SA21195_RS04805
   MetaNetX MNXR28720

68. anteisoheptadecanoyl-glycerol-3-phosphate O-acyltransferase, EC 2.3.1.15
   fa12coa,Anteiso-C17:0 CoA Anteisoheptadecanoyl-CoA + Glycerol 3-phosphate => 1-anteisoheptadecanoyl-sn-glycerol 3-phosphate (14-methyl-hexadecanoyl, anteiso-C17) + CoA  (cytosol)
   Genes: SA21195_RS05080 and SA21195_RS16520
   MetaNetX MNXR28663

69. anteisoheptadecanoyl-1-acylglycerol-3-phosphate O-acyltransferase, EC 2.3.1.51
   1-anteisoheptadecanoyl-sn-glycerol 3-phosphate (14-methyl-hexadecanoyl, anteiso-C17) + fa12coa,Anteiso-C17:0 CoA Anteisoheptadecanoyl-CoA => CoA + 1,2-dianteisoheptadecanoyl-sn-glycerol 3-phosphate (14-methyl-hexadecanoyl, anteiso-C17)  (cytosol)
   Genes: SA21195_RS16420
   MetaNetX MNXR28671

70. anteisoheptadecanoyl-phosphatidate cytidylyltransferase, EC 2.7.7.41
   CTP + H+ + 1,2-dianteisoheptadecanoyl-sn-glycerol 3-phosphate (14-methyl-hexadecanoyl, anteiso-C17) => CDP-1,2-dianteisoheptadecanoylglycerol (14-methyl-hexadecanoyl, anteiso-C17) + Diphosphate  (cytosol)
   Genes: SA21195_RS04915
   MetaNetX MNXR80502

71. anteisoheptadecanoyl-CDPdiacylglycerolsn-glycerol-3-phosphate 3-phosphatidyltransferase, EC 2.7.8.5
   CDP-1,2-dianteisoheptadecanoylglycerol (14-methyl-hexadecanoyl, anteiso-C17) + Glycerol 3-phosphate => CMP + H+ + Phosphatidylglycerophosphate (14-methyl-hexadecanoyl, anteiso-C17)  (cytosol)
   Genes: SA21195_RS04805
   MetaNetX MNXR28717

72. anteisoheptadecanoyl-Phosphatidylglycerophosphate phosphohydrolase, EC 3.1.3.27
   H2O + Phosphatidylglycerophosphate (14-methyl-hexadecanoyl, anteiso-C17) => Phosphatidylglycerol (14-methyl-hexadecanoyl, anteiso-C17) + phosphate  (cytosol)
   MetaNetX MNXR28723

73. anteisoheptadecanoyl-CDPdiacylglycerol-serine O-phosphatidyltransferase, EC 2.7.8.8
   CDP-1,2-dianteisoheptadecanoylglycerol (14-methyl-hexadecanoyl, anteiso-C17) + L-serine => CMP + H+ + Phosphatidylserine (14-methyl-hexadecanoyl, anteiso-C17)  (cytosol)
   MetaNetX MNXR28684

74. anteisoheptadecanoyl-phosphatidylserine decarboxylase, EC 4.1.1.65
   H+ + Phosphatidylserine (14-methyl-hexadecanoyl, anteiso-C17) => CO2 + Phosphatidylethanolamine (14-methyl-hexadecanoyl, anteiso-C17)  (cytosol)
   MetaNetX MNXR28690

75. anteisoheptadecanoyl-phosphatidic acid phosphatase, EC 3.1.3.4
   H2O + 1,2-dianteisoheptadecanoyl-sn-glycerol 3-phosphate (14-methyl-hexadecanoyl, anteiso-C17) => 1,2-Dianteisoheptadecanoyl-sn-glycerol + phosphate  (cytosol)
   MetaNetX MNXR28696

76. anteisoheptadecanoyl-UDP-glucosyltransferase (monoglucosyl)
   1,2-Dianteisoheptadecanoyl-sn-glycerol + UDPglucose <=> H+ + Monoglucosyl-1,2 dianteisoheptadecanoylglycerol + UDP  (cytosol)
   Genes: SA21195_RS14955
   MetaNetX MNXR80529

77. anteisoheptadecanoyl-UDP-glucosyltransferase (diglucosyl)
   Monoglucosyl-1,2 dianteisoheptadecanoylglycerol + UDPglucose <=> Diglucosyl-1,2 dianteisoheptadecanoylglycerol + H+ + UDP  (cytosol)
   Genes: SA21195_RS14955
   MetaNetX MNXR80520

78. anteisoheptadecanoyl-Diacylglycerol kinase, EC 2.7.1.107
   1,2-Dianteisoheptadecanoyl-sn-glycerol + ATP => ADP + H+ + 1,2-dianteisoheptadecanoyl-sn-glycerol 3-phosphate (14-methyl-hexadecanoyl, anteiso-C17)  (cytosol)
   Genes: SA21195_RS09095
   MetaNetX MNXR28711

79. isotetradecanoyl-glycerol-3-phosphate O-acyltransferase, EC 2.3.1.15
   Glycerol 3-phosphate + H+ + fa1coa,Iso-C14:0 CoA Isotetradecanoyl-CoA => 1-isotetradecanoyl-sn-glycerol 3-phosphate (12-methyl-tridecanoyl, iso-C14) + CoA  (cytosol)
   Genes: SA21195_RS05080 and SA21195_RS16520
   MetaNetX MNXR28664

80. isotetradecanoyl-1-acylglycerol-3-phosphate O-acyltransferase, EC 2.3.1.51
   1-isotetradecanoyl-sn-glycerol 3-phosphate (12-methyl-tridecanoyl, iso-C14) + fa1coa,Iso-C14:0 CoA Isotetradecanoyl-CoA => CoA + H+ + 1,2-diisotetradecanoyl-sn-glycerol 3-phosphate (12-methyl-tridecanoyl, iso-C14)  (cytosol)
   Genes: SA21195_RS16420
   MetaNetX MNXR28673

81. isotetradecanoyl-phosphatidate cytidylyltransferase, EC 2.7.7.41
   CTP + H+ + 1,2-diisotetradecanoyl-sn-glycerol 3-phosphate (12-methyl-tridecanoyl, iso-C14) => CDP-1,2-diisotetradecanoylglycerol (12-methyl-tridecanoyl, iso-C14) + Diphosphate  (cytosol)
   Genes: SA21195_RS04915
   MetaNetX MNXR80503